One subsystem of MGYG000316505.gff (ParkinsonLab/ChickenGIT_modeling), a genome-scale metabolic model of an organism or community that the file does not name: 6 reactions and 1 gene.

- H2O + Dodecanoyl-ACP → H+ + ACP + ddca in the cytosol. Dodecanoyl-[acyl-carrier-protein] hydrolase (EC 3.1.2.21), encoded by MGYG000316505_17_37014_34612.
- H2O + Decanoyl-ACP → H+ + ACP + Decanoate in the cytosol. fatty-acyl-ACP hydrolase (EC 3.1.2.14), no gene assigned.
- H2O + Myristoyl-ACP → H+ + ACP + Myristic acid in the cytosol. fatty-acyl-ACP hydrolase (EC 3.1.2.14), no gene assigned.
- H2O + Octanoyl-ACP → H+ + ACP + octanoate in the cytosol. fatty-acyl-ACP hydrolase (EC 3.1.2.14), no gene assigned.
- H2O + Octadecanoyl-ACP → H+ + ACP + ocdca in the cytosol. fatty-acyl-ACP hydrolase (EC 3.1.2.14), no gene assigned.
- H2O + Stearoyl-[acyl-carrier protein] → H+ + ACP + ocdca in the cytosol. RXN-9548 (EC 3.1.2.14), no gene assigned.

Subsystem: mycobacterial sulfolipid biosynthesis